6-hydroxymethyl-dihydropterin diphosphate biosynthesis III (Chlamydia) in an organism or community that the file does not name
Subsystem of GCA_000742135.1 (dienerlab/2026_strain_course), a genome-scale metabolic model of an organism or community that the file does not name. It holds 5 reactions and 3 genes.

reaction | equation | compartment | EC | gene rule | PMID
GTP 7,8-8,9-dihydrolase (diphosphate-forming) | 3 H2O + GTP -> PPi + 3 H+ + Formate + 2,5-Diamino-6-(5'-phosphoribosylamino)-4-pyrimidineone | cytosol | 3.5.4.25 | KN046818_1_1795 | -
2-amino-4-hydroxy-6-(D-erythro-1,2,3-trihydroxypropyl)-7,8-dihydropteridine glycolaldehyde-lyase | Dihydroneopterin -> Glycolaldehyde + 6-hydroxymethyl dihydropterin | cytosol | 4.1.2.25 | KN046818_1_3096 | -
ATP:2-amino-4-hydroxy-6-hydroxymethyl-7,8-dihydropteridine 6'-pyrophosphotransferase | ATP + 6-hydroxymethyl dihydropterin -> H+ + AMP + 2-Amino-4-hydroxy-6-hydroxymethyl-7-8-dihydropteridinediphosphate | cytosol | 2.7.6.3 | KN046818_1_599 | -
Dihydroneopterin monophosphate dephosphorylase | Phosphate + Dihydroneopterin <-> H2O + Dihydroneopterin phosphate | cytosol | 3.6.1.- | - | -
2-amino-4-hydroxy-6-hydroxymethyldihydropteridine diphosphokinase | ATP + 2-amino-6-[1-hydroxyethyl]-7-methyl-7,8-dihydropterin -> 2 H+ + AMP + [1-(2-amino-7-methyl-4-oxo-7,8-dihydro-3H-pteridin-6-yl)]ethyl diphosphate | cytosol | 2.7.6.3 | KN046818_1_599 | -

Genes: KN046818_1_1795, KN046818_1_599, KN046818_1_3096